One subsystem of SRR9274652.asm1 (Gibbons-Lab/2021_microbiome_course_data), a genome-scale metabolic model of an organism or community that the file does not name: 10 reactions and 1 gene.
The model file names no subsystems; reactions are grouped by the subsystem or pathway that their identifiers have in BiGG, VMH, KEGG or MetaCyc, so a group may be only a fragment of its pathway.

1. TNT nitroreductase 4 Hydroxylamino 2 6 dinitrotoluene
   H+ + 2 NADPH + 2 4 6 Trinitrotoluene -> 4 Hydroxylamino 2 6 dinitrotoluene + H2O + 2 NADP+  (cytosol)
   Genes: k141_14_26

2. 2 4 6 dinitrotoluene meisenheimer dihydrideTNT derived hydroxylamines condensation
   4 Hydroxylamino 2 6 dinitrotoluene + 2 4 6 trinitrotoluene Meisenheimer dihydride complex -> N N bis 3 5 dinitrotolyl amine + H2O + Nitrite  (cytosol)
   Genes: none (spontaneous)

3. N N bis 3 5 dinitrotolyl  amine extrusion pump
   N N bis 3 5 dinitrotolyl amine [cytosol] + H+ [periplasm] -> N N bis 3 5 dinitrotolyl amine [extracellular space] + H+ [cytosol]

4. TNT nitroreductase 4 Hydroxylamino 2 6 dinitrotoluene
   H+ + 2 NADH + 2 4 6 Trinitrotoluene -> 4 Hydroxylamino 2 6 dinitrotoluene + H2O + 2 NAD+  (cytosol)
   Genes: k141_14_26

5. TNT nitroreductase 2 Hydroxylamino 4 6 dinitrotoluene
   H+ + 2 NADPH + 2 4 6 Trinitrotoluene -> 2 Hydroxylamino 4 6 dinitrotoluene + H2O + 2 NADP+  (cytosol)
   Genes: k141_14_26

6. 2 4 6 dinitrotoluene meisenheimer dihydrideTNT derived hydroxylamines condensation
   2 Hydroxylamino 4 6 dinitrotoluene + 2 4 6 trinitrotoluene Meisenheimer dihydride complex -> N 2 methyl 3 5 dinitrophenyl 4 methyl 3 5 dinitroaniline + H2O + Nitrite  (cytosol)
   Genes: none (spontaneous)

7. N  2 methyl 3 5 dinitrophenyl  4 methyl 3 5 dinitroaniline extrusion pump
   N 2 methyl 3 5 dinitrophenyl 4 methyl 3 5 dinitroaniline [cytosol] + H+ [periplasm] -> N 2 methyl 3 5 dinitrophenyl 4 methyl 3 5 dinitroaniline [extracellular space] + H+ [cytosol]

8. TNT nitroreductase 2 Hydroxylamino 4 6 dinitrotoluene
   H+ + 2 NADH + 2 4 6 Trinitrotoluene -> 2 Hydroxylamino 4 6 dinitrotoluene + H2O + 2 NAD+  (cytosol)
   Genes: k141_14_26

9. TNT nitroreductase Meisenheimer monohydride complex forming
   H+ + NADPH + 2 2 4 6 Trinitrotoluene -> NADP+ + 2 2 4 6 Trinitrotoluene Meisenheimer monohydride complex  (cytosol)
   Genes: k141_14_26

10. TNT nitroreductase Meisenheimer dihydride complex forming
   H+ + NADPH + 2 2 4 6 Trinitrotoluene Meisenheimer monohydride complex -> NADP+ + 2 2 4 6 trinitrotoluene Meisenheimer dihydride complex  (cytosol)
   Genes: k141_14_26

Subsystem: Xenobiotic tolerance